AGORA2 Enterococcus faecalis B4259: Aminosugar metabolism
Organism: Enterococcus faecalis B4259
12 reactions and 16 genes.

reaction | equation | compartment | EC | gene rule | PMID
N-Acetylglucosamine Kinase | N-acetyl-D-glucosamine + ATP => N-acetyl-D-glucosamine 6-phosphate(2-) + ADP + H+ | cytosol | 2.7.1.59 | - | -
N-Acetylglucosamine-6-Phosphate Deacetylase | N-acetyl-D-glucosamine 6-phosphate(2-) + H2O => Acetate + D-Glucosamine 6-phosphate | cytosol | 3.5.1.25 | SQC_RS09740 or SQC_RS18000 | -
Glucosamine-6-Phosphate Deaminase | D-Glucosamine 6-phosphate + H2O => D-Fructose 6-phosphate + Ammonium | cytosol | 3.5.99.6 | SQC_RS20510 or SQC_RS20435 | -
Glutamine-Fructose-6-Phosphate Transaminase | D-Fructose 6-phosphate + L-glutamine => D-Glucosamine 6-phosphate + L-glutamate | cytosol | 2.6.1.16 | 1157403.3.2165.peg | -
N-acetylmannosamine 6-phosphate epimerase | N-acetyl-D-mannosamine 6-phosphate(2-) <=> N-acetyl-D-glucosamine 6-phosphate(2-) | cytosol | 5.1.3.9 | SQC_RS05925 | -
UDP-N-Acetylglucosamine Diphosphorylase | N-Acetyl-D-glucosamine 1-phosphate + H+ + UTP => Diphosphate + UDP-N-acetyl-alpha-D-glucosamine(2-) | cytosol | 2.7.7.23 | 1157403.3.102_5_4.peg | -
UDP-N-acetylglucosamine 2-epimerase | UDP-N-acetyl-alpha-D-glucosamine(2-) <=> UDP-N-acetyl-D-mannosamine | cytosol | 5.1.3.14 | SQC_RS16970 | -
beta-1,4-N-acetylmannosaminyltransferase | UDP-N-acetyl-D-mannosamine + Undecaprenyl diphospho N-acetyl-glucosamine <=> N-Acetyl-beta-D-mannosaminyl-1,4-N-acetyl-D- glucosaminyldiphosphoundecaprenol + H+ + UDP | cytosol | 2.4.1.187 | SQC_RS09050 | -
UDP-N-acetyl-D-glucosamine 2-epimerase (Hydrolysis) | H2O + UDP-N-acetyl-alpha-D-glucosamine(2-) <=> N-acetyl-D-mannosamine + H+ + UDP | cytosol | 3.2.1.183, 5.1.3.14, 5.1.3.7 | SQC_RS16970 | -
UDP-N-Acetylglucosamine 4-Epimerase | UDP-N-acetyl-alpha-D-glucosamine(2-) <=> UDP-N-acetyl-D-galactosamine(2-) | cytosol | 5.1.3.7 | SQC_RS13815 or SQC_RS16285 or SQC_RS06455 or SQC_RS08545 | -
UDP-N-acetylglucosamine 1-carboxyvinyltransferase (EC 2.5.1.7) | Phosphoenolpyruvate + UDP-N-acetyl-alpha-D-glucosamine(2-) <=> phosphate + UDP-N-acetyl-3-O-(1-carboxyvinyl)-D-glucosamine | cytosol | 2.5.1.7 | SQC_RS15470 or SQC_RS09030 | -
UDPgalactopyranose mutase | UDP-D-galactose(2-) => UDP-D-galacto-1,4-furanose | cytosol | 5.4.99.9 | SQC_RS15085 | -

Genes: SQC_RS09740, SQC_RS18000, SQC_RS05925, SQC_RS20510, SQC_RS20435, 1157403.3.2165.peg, SQC_RS09050, SQC_RS16970, SQC_RS13815, SQC_RS16285, SQC_RS06455, SQC_RS08545, SQC_RS15470, SQC_RS09030, 1157403.3.102_5_4.peg, SQC_RS15085